EMBL GEMs Lactobacillus florum DSM 22689 JCM 16035: Cell Envelope Biosynthesis
Organism: Lactobacillus florum DSM 22689 JCM 16035
91 reactions and 23 genes.
The model file names no subsystems; reactions are grouped by the subsystem or pathway that their identifiers have in BiGG, VMH, KEGG or MetaCyc, so a group may be only a fragment of its pathway.

- Acetoacetyl-ACP + H+ + NADPH ⇌ (3R)-3-Hydroxyacyl-[acyl-carrier protein] + NADP+ in the cytosol. 3-oxoacyl-[acyl-carrier-protein] reductase (n-C4:0) (EC 1.1.1.100), encoded by WP_054690941.1 or WP_056961401.1.
- (3R)-3-Hydroxyacyl-[acyl-carrier protein] → But-2-enoyl-[acyl-carrier protein] + H2O in the cytosol. 3-hydroxyacyl-[acyl-carrier-protein] dehydratase (n-C4:0) (EC 4.2.1.58), encoded by WP_035421967.1.
- But-2-enoyl-[acyl-carrier protein] + H+ + NADH → Butyryl-ACP (n-C4:0ACP) + NAD+ in the cytosol. Enoyl-[acyl-carrier-protein] reductase (NADH) (n-C4:0) (EC 2.3.1.-), encoded by WP_009167056.1.
- Butyryl-ACP (n-C4:0ACP) + H+ + Malonyl-[acyl-carrier protein] → 3-Oxohexanoyl-[acyl-carrier protein] + Acyl carrier protein + CO2 in the cytosol. 3-oxoacyl-[acyl-carrier-protein] synthase (n-C6:0) (EC 2.3.1.86), encoded by WP_009167062.1 or WP_054690308.1.
- 3-Oxohexanoyl-[acyl-carrier protein] + H+ + NADPH ⇌ (R)-3-Hydroxyhexanoyl-[acyl-carrier protein] + NADP+ in the cytosol. 3-oxoacyl-[acyl-carrier-protein] reductase (n-C6:0) (EC 2.3.1.86), encoded by WP_054690941.1 or WP_056961401.1.
- (R)-3-Hydroxyhexanoyl-[acyl-carrier protein] → H2O + Trans-Hex-2-enoyl-[acyl-carrier protein] in the cytosol. 3-hydroxyacyl-[acyl-carrier-protein] dehydratase (n-C6:0) (EC 4.2.1.59), encoded by WP_035421967.1.
- H+ + NADH + Trans-Hex-2-enoyl-[acyl-carrier protein] → Hexanoyl-ACP (n-C6:0ACP) + NAD+ in the cytosol. Enoyl-[acyl-carrier-protein] reductase (NADH) (n-C6:0) (EC 2.3.1.-), encoded by WP_009167056.1.
- H+ + Hexanoyl-ACP (n-C6:0ACP) + Malonyl-[acyl-carrier protein] → 3-Oxooctanoyl-[acyl-carrier protein] + Acyl carrier protein + CO2 in the cytosol. 3-oxoacyl-[acyl-carrier-protein] synthase (n-C8:0) (EC 2.3.1.86), encoded by WP_009167062.1 or WP_054690308.1.
- 3-Oxooctanoyl-[acyl-carrier protein] + H+ + NADPH ⇌ (R)-3-Hydroxyoctanoyl-[acyl-carrier protein] + NADP+ in the cytosol. 3-oxoacyl-[acyl-carrier-protein] reductase (n-C8:0) (EC 2.3.1.86), encoded by WP_054690941.1 or WP_056961401.1.
- (R)-3-Hydroxyoctanoyl-[acyl-carrier protein] → H2O + Trans-Oct-2-enoyl-[acyl-carrier protein] in the cytosol. 3-hydroxyacyl-[acyl-carrier-protein] dehydratase (n-C8:0) (EC 4.2.1.59), encoded by WP_035421967.1.
- H+ + NADH + Trans-Oct-2-enoyl-[acyl-carrier protein] → NAD+ + Octanoyl-ACP (n-C8:0ACP) in the cytosol. Enoyl-[acyl-carrier-protein] reductase (NADH) (n-C8:0) (EC 2.3.1.-), encoded by WP_009167056.1.
- H+ + Malonyl-[acyl-carrier protein] + Octanoyl-ACP (n-C8:0ACP) → 3-Oxodecanoyl-[acyl-carrier protein] + Acyl carrier protein + CO2 in the cytosol. 3-oxoacyl-[acyl-carrier-protein] synthase (n-C10:0) (EC 2.3.1.86), encoded by WP_009167062.1 or WP_054690308.1.
- 3-Oxodecanoyl-[acyl-carrier protein] + H+ + NADPH ⇌ (R)-3-Hydroxydecanoyl-[acyl-carrier protein] + NADP+ in the cytosol. 3-oxoacyl-[acyl-carrier-protein] reductase (n-C10:0) (EC 2.3.1.86), encoded by WP_054690941.1 or WP_056961401.1.
- (R)-3-Hydroxydecanoyl-[acyl-carrier protein] → H2O + Trans-Dec-2-enoyl-[acyl-carrier protein] in the cytosol. 3-hydroxyacyl-[acyl-carrier-protein] dehydratase (n-C10:0) (EC 4.2.1.59), encoded by WP_035421967.1.
- H+ + NADH + Trans-Dec-2-enoyl-[acyl-carrier protein] → Decanoyl-ACP (n-C10:0ACP) + NAD+ in the cytosol. Enoyl-[acyl-carrier-protein] reductase (NADH) (n-C10:0) (EC 2.3.1.-), encoded by WP_009167056.1.
- Decanoyl-ACP (n-C10:0ACP) + H+ + Malonyl-[acyl-carrier protein] → 3-Oxododecanoyl-[acyl-carrier protein] + Acyl carrier protein + CO2 in the cytosol. 3-oxoacyl-[acyl-carrier-protein] synthase (n-C12:0) (EC 2.3.1.86), encoded by WP_009167062.1 or WP_054690308.1.
- 3-Oxododecanoyl-[acyl-carrier protein] + H+ + NADPH ⇌ (R)-3-Hydroxydodecanoyl-[acyl-carrier protein] + NADP+ in the cytosol. 3-oxoacyl-[acyl-carrier-protein] reductase (n-C12:0) (EC 2.3.1.86), encoded by WP_054690941.1 or WP_056961401.1.
- (R)-3-Hydroxydodecanoyl-[acyl-carrier protein] → H2O + Trans-Dodec-2-enoyl-[acyl-carrier protein] in the cytosol. 3-hydroxyacyl-[acyl-carrier-protein] dehydratase (n-C12:0) (EC 4.2.1.59), encoded by WP_035421967.1.
- H+ + NADH + Trans-Dodec-2-enoyl-[acyl-carrier protein] → Dodecanoyl-ACP (n-C12:0ACP) + NAD+ in the cytosol. Enoyl-[acyl-carrier-protein] reductase (NADH) (n-C12:0) (EC 2.3.1.-), encoded by WP_009167056.1.
- Dodecanoyl-ACP (n-C12:0ACP) + H+ + Malonyl-[acyl-carrier protein] → 3-Oxotetradecanoyl-[acyl-carrier protein] + Acyl carrier protein + CO2 in the cytosol. 3-oxoacyl-[acyl-carrier-protein] synthase (n-C14:0) (EC 2.3.1.86), encoded by WP_009167062.1 or WP_054690308.1.
- 3-Oxotetradecanoyl-[acyl-carrier protein] + H+ + NADPH ⇌ (R)-3-Hydroxytetradecanoyl-[acyl-carrier protein] + NADP+ in the cytosol. 3-oxoacyl-[acyl-carrier-protein] reductase (n-C14:0) (EC 2.3.1.86), encoded by WP_054690941.1 or WP_056961401.1.
- (R)-3-Hydroxytetradecanoyl-[acyl-carrier protein] → H2O + Trans-Tetradec-2-enoyl-[acyl-carrier protein] in the cytosol. 3-hydroxyacyl-[acyl-carrier-protein] dehydratase (n-C14:0) (EC 4.2.1.59), encoded by WP_035421967.1.
- H+ + NADH + Trans-Tetradec-2-enoyl-[acyl-carrier protein] → Myristoyl-ACP (n-C14:0ACP) + NAD+ in the cytosol. Enoyl-[acyl-carrier-protein] reductase (NADH) (n-C14:0) (EC 2.3.1.-), encoded by WP_009167056.1.
- H+ + Malonyl-[acyl-carrier protein] + Myristoyl-ACP (n-C14:0ACP) → 3-Oxohexadecanoyl-[acyl-carrier protein] + Acyl carrier protein + CO2 in the cytosol. 3-oxoacyl-[acyl-carrier-protein] synthase (n-C16:0) (EC 2.3.1.86), encoded by WP_009167062.1 or WP_054690308.1.
- 3-Oxohexadecanoyl-[acyl-carrier protein] + H+ + NADPH ⇌ R-3-hydroxypalmitoyl-[acyl-carrier protein] + NADP+ in the cytosol. 3-oxoacyl-[acyl-carrier-protein] reductase (n-C16:0) (EC 2.3.1.86), encoded by WP_054690941.1 or WP_056961401.1.
- R-3-hydroxypalmitoyl-[acyl-carrier protein] → H2O + Trans-Hexadec-2-enoyl-[acyl-carrier protein] in the cytosol. 3-hydroxyacyl-[acyl-carrier-protein] dehydratase (n-C16:0) (EC 4.2.1.59), encoded by WP_035421967.1.
- H+ + NADH + Trans-Hexadec-2-enoyl-[acyl-carrier protein] → NAD+ + Palmitoyl-ACP (n-C16:0ACP) in the cytosol. Enoyl-[acyl-carrier-protein] reductase (NADH) (n-C16:0) (EC 1.3.1.9), encoded by WP_009167056.1.
- H+ + Malonyl-[acyl-carrier protein] + Palmitoyl-ACP (n-C16:0ACP) → 3-Oxooctadecanoyl-[acyl-carrier protein] + Acyl carrier protein + CO2 in the cytosol. 3-oxoacyl-[acyl-carrier-protein] synthase (n-C18:0) (EC 2.3.1.41), encoded by WP_009167062.1 or WP_054690308.1.
- 3-Oxooctadecanoyl-[acyl-carrier protein] + H+ + NADPH ⇌ (R)-3-Hydroxyoctadecanoyl-[acyl-carrier protein] + NADP+ in the cytosol. 3-oxoacyl-[acyl-carrier-protein] reductase (n-C18:0) (EC 1.1.1.100), encoded by WP_054690941.1 or WP_056961401.1.
- (R)-3-Hydroxyoctadecanoyl-[acyl-carrier protein] → H2O + Trans-octadec-2-enoyl-[acyl-carrier protein] in the cytosol. 3-hydroxyacyl-[acyl-carrier-protein] dehydratase (n-C18:0) (EC 4.2.1.61), encoded by WP_035421967.1.
- H+ + NADH + Trans-octadec-2-enoyl-[acyl-carrier protein] → NAD+ + Octadecanoyl-ACP (n-C18:0ACP) in the cytosol. Enoyl-[acyl-carrier-protein] reductase (NADH) (n-C18:0) (EC 1.3.1.9), encoded by WP_009167056.1.
- H+ + NADPH + Trans-octadec-2-enoyl-[acyl-carrier protein] → NADP+ + Octadecanoyl-ACP (n-C18:0ACP) in the cytosol. Enoyl-[acyl-carrier-protein] reductase (NADPH) (n-C18:0) (EC 1.3.1.10), encoded by WP_009167056.1.
- Acyl carrier protein + ATP + Tetradecanoate (n-C14:0) → AMP + Myristoyl-ACP (n-C14:0ACP) + Diphosphate in the cytosol. Acyl-[acyl-carrier-protein] synthetase (n-C14:0) (EC 6.2.1.20), no gene assigned.
- Acyl carrier protein + ATP + Tetradecenoate (n-C14:1) → AMP + Diphosphate + Cis-tetradec-7-enoyl-[acyl-carrier protein] (n-C14:1) in the cytosol. Acyl-[acyl-carrier-protein] synthetase  (n-C14:1) (EC 6.2.1.20), no gene assigned.
- H+ + Malonyl-[acyl-carrier protein] + Cis-tetradec-7-enoyl-[acyl-carrier protein] (n-C14:1) → 3-oxo-cis-palm-9-eoyl-[acyl-carrier protein] + Acyl carrier protein + CO2 in the cytosol. 3-oxoacyl-[acyl-carrier-protein] synthase (n-C16:1) (EC 2.3.1.41), encoded by WP_009167062.1 or WP_054690308.1.
- 3-oxo-cis-palm-9-eoyl-[acyl-carrier protein] + H+ + NADPH → (R)-3-hydroxy-cis-palm-9-eoyl-[acyl-carrier protein] + NADP+ in the cytosol. 3-oxoacyl-[acyl-carrier-protein] reductase (n-C16:1) (EC 1.1.1.100), encoded by WP_054690941.1 or WP_056961401.1.
- (R)-3-hydroxy-cis-palm-9-eoyl-[acyl-carrier protein] → H2O + Trans-3-cis-9-palmitoleoyl-[acyl-carrier protein] in the cytosol. 3-hydroxyacyl-[acyl-carrier-protein] dehydratase (n-C16:1) (EC 4.2.1.61), encoded by WP_035421967.1.
- H+ + NADH + Trans-3-cis-9-palmitoleoyl-[acyl-carrier protein] → Cis-hexadec-9-enoyl-[acyl-carrier protein] (n-C16:1) + NAD+ in the cytosol. Enoyl-[acyl-carrier-protein] reductase (NADH) (n-C16:1) (EC 1.3.1.9), encoded by WP_009167056.1.
- H+ + Cis-hexadec-9-enoyl-[acyl-carrier protein] (n-C16:1) + Malonyl-[acyl-carrier protein] → 3-oxo-cis-vacc-11-enoyl-[acyl-carrier protein] + Acyl carrier protein + CO2 in the cytosol. 3-oxoacyl-[acyl-carrier-protein] synthase (n-C18:1) (EC 2.3.1.179), encoded by WP_009167062.1 or WP_054690308.1.
- 3-oxo-cis-vacc-11-enoyl-[acyl-carrier protein] + H+ + NADPH → (R)-3-hydroxy-cis-vacc-11-enoyl-[acyl-carrier protein] + NADP+ in the cytosol. 3-oxoacyl-[acyl-carrier-protein] reductase (n-C18:1) (EC 1.1.1.100), encoded by WP_054690941.1 or WP_056961401.1.
- (R)-3-hydroxy-cis-vacc-11-enoyl-[acyl-carrier protein] → H2O + Trans-3-cis-11-vacceoyl-[acyl-carrier protein] in the cytosol. 3-hydroxyacyl-[acyl-carrier-protein] dehydratase (n-C18:1) (EC 4.2.1.61), encoded by WP_035421967.1.
- H+ + NADH + Trans-3-cis-11-vacceoyl-[acyl-carrier protein] → NAD+ + Cis-octadec-11-enoyl-[acyl-carrier protein] (n-C18:1) in the cytosol. Enoyl-[acyl-carrier-protein] reductase (NADH) (n-C18:1) (EC 1.3.1.9), encoded by WP_009167056.1.
- H+ + NADPH + Trans-3-cis-11-vacceoyl-[acyl-carrier protein] → NADP+ + Cis-octadec-11-enoyl-[acyl-carrier protein] (n-C18:1) in the cytosol. Enoyl-[acyl-carrier-protein] reductase (NADPH) (n-C18:1) (EC 1.3.1.10), encoded by WP_009167056.1.
- Acyl carrier protein + ATP + Hexadecanoate (n-C16:0) → AMP + Palmitoyl-ACP (n-C16:0ACP) + Diphosphate in the cytosol. Acyl-[acyl-carrier-protein] synthetase  (n-C16:0) (EC 6.2.1.20), no gene assigned.
- Acyl carrier protein + ATP + Hexadecenoate (n-C16:1) → AMP + Cis-hexadec-9-enoyl-[acyl-carrier protein] (n-C16:1) + Diphosphate in the cytosol. Acyl-[acyl-carrier-protein] synthetase  (n-C16:1), no gene assigned.
- Acyl carrier protein + ATP + Octadecanoate (n-C18:0) → AMP + Octadecanoyl-ACP (n-C18:0ACP) + Diphosphate in the cytosol. Acyl-[acyl-carrier-protein] synthetase  (n-C18:0) (EC 6.2.1.20), no gene assigned.
- Acyl carrier protein + ATP + Dodecanoate (n-C12:0) → AMP + Dodecanoyl-ACP (n-C12:0ACP) + Diphosphate in the cytosol. Acyl-[acyl-carrier-protein] synthetase  (n-C12:0) (EC 6.2.1.), no gene assigned.
- Acyl carrier protein + ATP + Octanoate (n-C8:0) → AMP + Octanoyl-ACP (n-C8:0ACP) + Diphosphate in the cytosol. Acyl-[acyl-carrier-protein] synthetase  (n-C8:0) (EC 6.2.1.), no gene assigned.
- H+ + NADPH + Trans-3-cis-9-palmitoleoyl-[acyl-carrier protein] → Cis-hexadec-9-enoyl-[acyl-carrier protein] (n-C16:1) + NADP+ in the cytosol. Enoyl-[acyl-carrier-protein] reductase (NADPH) (n-C16:1) (EC 1.3.1.10), encoded by WP_009167056.1.
- H+ + NADPH + Trans-Hexadec-2-enoyl-[acyl-carrier protein] → NADP+ + Palmitoyl-ACP (n-C16:0ACP) in the cytosol. Enoyl-[acyl-carrier-protein] reductase (NADPH) (n-C16:0) (EC 1.3.1.10), encoded by WP_009167056.1.
- H+ + NADPH + Trans-Tetradec-2-enoyl-[acyl-carrier protein] → Myristoyl-ACP (n-C14:0ACP) + NADP+ in the cytosol. Enoyl-[acyl-carrier-protein] reductase (NADPH) (n-C14:0) (EC 2.3.1.86), encoded by WP_009167056.1.
- H+ + NADPH + Trans-Dodec-2-enoyl-[acyl-carrier protein] → Dodecanoyl-ACP (n-C12:0ACP) + NADP+ in the cytosol. Enoyl-[acyl-carrier-protein] reductase (NADPH) (n-C12:0) (EC 2.3.1.86), encoded by WP_009167056.1.
- H+ + NADPH + Trans-Dec-2-enoyl-[acyl-carrier protein] → Decanoyl-ACP (n-C10:0ACP) + NADP+ in the cytosol. Enoyl-[acyl-carrier-protein] reductase (NADPH) (n-C10:0) (EC 2.3.1.86), encoded by WP_009167056.1.
- Trans-Dec-2-enoyl-[acyl-carrier protein] ⇌ Cis-dec-3-enoyl-[acyl-carrier protein] (n-C10:1) in the cytosol. Trans-2-decenoyl-ACP isomerase, no gene assigned.
- Cis-dec-3-enoyl-[acyl-carrier protein] (n-C10:1) + H+ + Malonyl-[acyl-carrier protein] → 3-oxo-cis-dodec-5-enoyl-[acyl-carrier protein] + Acyl carrier protein + CO2 in the cytosol. 3-oxoacyl-[acyl-carrier-protein] synthase (n-C12:1) (EC 2.3.1.41), encoded by WP_009167062.1 or WP_054690308.1.
- 3-oxo-cis-dodec-5-enoyl-[acyl-carrier protein] + H+ + NADPH → (R)-3-hydroxy-cis-dodec-5-enoyl-[acyl-carrier protein] + NADP+ in the cytosol. 3-oxoacyl-[acyl-carrier-protein] reductase (n-C12:1) (EC 1.1.1.100), encoded by WP_054690941.1 or WP_056961401.1.
- (R)-3-hydroxy-cis-dodec-5-enoyl-[acyl-carrier protein] → H2O + Trans-3-cis-5-dodecenoyl-[acyl-carrier protein] in the cytosol. 3-hydroxyacyl-[acyl-carrier-protein] dehydratase (n-C12:1) (EC 4.2.1.61), encoded by WP_035421967.1.
- H+ + NADH + Trans-3-cis-5-dodecenoyl-[acyl-carrier protein] → Cis-dodec-5-enoyl-[acyl-carrier protein] (n-C12:1) + NAD+ in the cytosol. Enoyl-[acyl-carrier-protein] reductase (NADH) (n-C12:1) (EC 1.3.1.9), encoded by WP_009167056.1.
- Cis-dodec-5-enoyl-[acyl-carrier protein] (n-C12:1) + H+ + Malonyl-[acyl-carrier protein] → 3-oxo-cis-myristol-7-eoyl-[acyl-carrier protein] + Acyl carrier protein + CO2 in the cytosol. 3-oxoacyl-[acyl-carrier-protein] synthase (n-C14:1) (EC 2.3.1.41), encoded by WP_009167062.1 or WP_054690308.1.
- 3-oxo-cis-myristol-7-eoyl-[acyl-carrier protein] + H+ + NADPH → (R)-3-hydroxy-cis-myristol-7-eoyl-[acyl-carrier protein] + NADP+ in the cytosol. 3-oxoacyl-[acyl-carrier-protein] reductase (n-C14:1) (EC 1.1.1.100), encoded by WP_054690941.1 or WP_056961401.1.
- (R)-3-hydroxy-cis-myristol-7-eoyl-[acyl-carrier protein] → H2O + Trans-3-cis-7-myristoleoyl-[acyl-carrier protein] in the cytosol. 3-hydroxyacyl-[acyl-carrier-protein] dehydratase (n-C14:1) (EC 4.2.1.61), encoded by WP_035421967.1.
- H+ + NADH + Trans-3-cis-7-myristoleoyl-[acyl-carrier protein] → NAD+ + Cis-tetradec-7-enoyl-[acyl-carrier protein] (n-C14:1) in the cytosol. Enoyl-[acyl-carrier-protein] reductase (NADH) (n-C14:1) (EC 1.3.1.9), encoded by WP_009167056.1.
- H+ + NADPH + Trans-3-cis-7-myristoleoyl-[acyl-carrier protein] → NADP+ + Cis-tetradec-7-enoyl-[acyl-carrier protein] (n-C14:1) in the cytosol. Enoyl-[acyl-carrier-protein] reductase (NADPH) (n-C14:1) (EC 1.3.1.10), encoded by WP_009167056.1.
- H+ + NADPH + Trans-3-cis-5-dodecenoyl-[acyl-carrier protein] → Cis-dodec-5-enoyl-[acyl-carrier protein] (n-C12:1) + NADP+ in the cytosol. Enoyl-[acyl-carrier-protein] reductase (NADPH) (n-C12:1) (EC 1.3.1.10), encoded by WP_009167056.1.
- H+ + NADPH + Trans-Oct-2-enoyl-[acyl-carrier protein] → NADP+ + Octanoyl-ACP (n-C8:0ACP) in the cytosol. Enoyl-[acyl-carrier-protein] reductase (NADPH) (n-C8:0) (EC 2.3.1.86), encoded by WP_009167056.1.
- H+ + NADPH + Trans-Hex-2-enoyl-[acyl-carrier protein] → Hexanoyl-ACP (n-C6:0ACP) + NADP+ in the cytosol. Enoyl-[acyl-carrier-protein] reductase (NADPH) (n-C6:0) (EC 2.3.1.86), encoded by WP_009167056.1.
- But-2-enoyl-[acyl-carrier protein] + H+ + NADPH → Butyryl-ACP (n-C4:0ACP) + NADP+ in the cytosol. Enoyl-[acyl-carrier-protein] reductase (NADPH) (n-C4:0) (EC 2.3.1.86), encoded by WP_009167056.1.
- 2 D-Alanine + ATP ⇌ ADP + D-Alanyl-D-alanine + H+ + Phosphate in the cytosol. D-alanine-D-alanine ligase (reversible) (EC 6.3.2.4), encoded by WP_056961285.1.
- D-Alanyl-D-alanine + ATP + UDP-N-acetylmuramoyl-L-alanyl-D-gamma-glutamyl-meso-2,6-diaminopimelate → ADP + H+ + Phosphate + UDP-N-acetylmuramoyl-L-alanyl-D-glutamyl-meso-2,6-diaminopimeloyl-D-alanyl-D-alanine in the cytosol. UDP-N-acetylmuramoyl-L-alanyl-D-glutamyl-meso-2,6-diaminopimeloyl-D-alanyl-D-alanine synthetase (EC 6.3.2.10), encoded by WP_035421927.1.
- Undecaprenyl phosphate + UDP-N-acetylmuramoyl-L-alanyl-D-glutamyl-meso-2,6-diaminopimeloyl-D-alanyl-D-alanine → Undecaprenyl-diphospho-N-acetylmuramoyl-L-alanyl-D-glutamyl-meso-2,6-diaminopimeloyl-D-alanyl-D-alanine + UMP in the cytosol. Phospho-N-acetylmuramoyl-pentapeptide-transferase (meso-2,6-diaminopimelate) (EC 2.7.8.13), encoded by WP_082619208.1.
- UDP-N-acetyl-D-glucosamine + Undecaprenyl-diphospho-N-acetylmuramoyl-L-alanyl-D-glutamyl-meso-2,6-diaminopimeloyl-D-alanyl-D-alanine → H+ + Undecaprenyl-diphospho-N-acetylmuramoyl-(N-acetylglucosamine)-L-ala-D-glu-meso-2,6-diaminopimeloyl-D-ala-D-ala + UDP in the cytosol. UDP-N-acetylglucosamine-N-acetylmuramyl-(pentapeptide)pyrophosphoryl-undecaprenol N-acetylglucosamine transferase (EC 2.4.1.227), encoded by WP_056961607.1.
- H2O + Octanoyl-CoA (n-C8:0CoA) → CoA + H+ + Octanoate (n-C8:0) in the cytosol. Fatty-acid-CoA thioesterase (octanoate), no gene assigned.
- ATP [cytosol] + CoA [cytosol] + H+ [periplasm] + Tetradecenoate (n-C14:1) [periplasm] → AMP [cytosol] + H+ [cytosol] + Diphosphate [cytosol] + Tetradecenoyl-CoA (n-C14:1CoA) [cytosol]. Fatty-acid-CoA ligase (tetradecenoate transport via vectoral Co-A coupling), no gene assigned.
- H2O + Tetradecenoyl-CoA (n-C14:1CoA) → CoA + H+ + Tetradecenoate (n-C14:1) in the cytosol. Fatty-acid-CoA thioesterase (tetradecenoate), no gene assigned.
- Acetyl-CoA + D-Glucosamine 1-phosphate → N-Acetyl-D-glucosamine 1-phosphate + CoA + H+ in the cytosol. Glucosamine-1-phosphate N-acetyltransferase (EC 2.3.1.157), encoded by WP_056961883.1.
- N-Acetyl-D-glucosamine 1-phosphate + H+ + UTP → Diphosphate + UDP-N-acetyl-D-glucosamine in the cytosol. UDP-N-acetylglucosamine diphosphorylase (EC 2.7.7.23), encoded by WP_056961883.1.
- Phosphoenolpyruvate + UDP-N-acetyl-D-glucosamine → Phosphate + UDP-N-acetyl-3-O-(1-carboxyvinyl)-D-glucosamine in the cytosol. UDP-N-acetylglucosamine 1-carboxyvinyltransferase (EC 2.5.1.7), encoded by WP_009166523.1 or WP_009167330.1.
- H+ + NADPH + UDP-N-acetyl-3-O-(1-carboxyvinyl)-D-glucosamine → NADP+ + UDP-N-acetylmuramate in the cytosol. UDP-N-acetylenolpyruvoylglucosamine reductase (EC 1.3.1.98), encoded by WP_056961327.1.
- L-Alanine + ATP + UDP-N-acetylmuramate → ADP + H+ + Phosphate + UDP-N-acetylmuramoyl-L-alanine in the cytosol. UDP-N-acetylmuramoyl-L-alanine synthetase (EC 6.3.2.8), encoded by WP_054689559.1.
- ATP + D-Glutamate + UDP-N-acetylmuramoyl-L-alanine → ADP + H+ + Phosphate + UDP-N-acetylmuramoyl-L-alanyl-D-glutamate in the cytosol. UDP-N-acetylmuramoyl-L-alanyl-D-glutamate synthetase (EC 6.3.2.9), encoded by WP_056961605.1.
- Meso-2,6-Diaminoheptanedioate + ATP + UDP-N-acetylmuramoyl-L-alanyl-D-glutamate → ADP + H+ + Phosphate + UDP-N-acetylmuramoyl-L-alanyl-D-gamma-glutamyl-meso-2,6-diaminopimelate in the cytosol. UDP-N-acetylmuramoyl-L-alanyl-D-glutamyl-meso-2,6-diaminopimelate synthetase (EC 6.3.2.13), encoded by WP_035422272.1 or WP_056961300.1.
- D-Glucose 1-phosphate + H+ + UTP → Diphosphate + UDPglucose in the cytosol. UTP-glucose-1-phosphate uridylyltransferase (irreversible) (EC 2.7.7.9), encoded by WP_035422078.1.
- D-Fructose 6-phosphate + L-Glutamine → D-Glucosamine 6-phosphate + L-Glutamate in the cytosol. Glutamine-fructose-6-phosphate transaminase (EC 2.6.1.16), encoded by WP_056961324.1.
- D-Glucosamine 1-phosphate ⇌ D-Glucosamine 6-phosphate in the cytosol. Phosphoglucosamine mutase (EC 5.4.2.10), encoded by WP_054689897.1.
- D-Glutamate ⇌ L-Glutamate in the cytosol. Glutamate racemase (EC 5.1.1.3), encoded by WP_056961266.1.
- 2 Undecaprenyl-diphospho-N-acetylmuramoyl-(N-acetylglucosamine)-L-ala-D-glu-meso-2,6-diaminopimeloyl-D-ala-D-ala → 2 H+ + Two linked disacharide pentapeptide murein units (uncrosslinked, middle of chain) + 2 Undecaprenyl diphosphate in the extracellular space. Murein polymerizing transglycosylase, encoded by WP_056961530.1.
- Two linked disacharide pentapeptide murein units (uncrosslinked, middle of chain) → D-Alanine + Two disacharide linked murein units, pentapeptide crosslinked tetrapeptide (A2pm->D-ala) (middle of chain) in the extracellular space. Murein crosslinking transpeptidase 1A:(A2pm->D-ala) (periplasm), encoded by WP_056961530.1.
- Two linked disacharide pentapeptide murein units (uncrosslinked, middle of chain) → D-Alanyl-D-alanine + Two disacharide linked murein units, pentapeptide corsslinked tripeptide (A2pm->A2pm) (middle of chain) in the extracellular space. Murein crosslinking transpeptidase 1B:(A2pm->A2pm) (periplasm), encoded by WP_056961530.1.
- Two linked disacharide pentapeptide murein units (uncrosslinked, middle of chain) + Undecaprenyl-diphospho-N-acetylmuramoyl-(N-acetylglucosamine)-L-ala-D-glu-meso-2,6-diaminopimeloyl-D-ala-D-ala → H+ + Three linked disacharide pentapeptide murein units (uncrosslinked, middle of chain) + Undecaprenyl diphosphate in the extracellular space. Murein polymerizing transglycosylase 2 (three linked units), encoded by WP_056961530.1.
- Three linked disacharide pentapeptide murein units (uncrosslinked, middle of chain) → 2 D-Alanine + Three disacharide linked murein units (pentapeptide crosslinked tetrapeptide (A2pm->D-ala) tetrapeptide corsslinked tetrapeptide (A2pm->D-ala)) (middle of chain) in the extracellular space. Murein crosslinking transpeptidase 1A:(A2pm->D-ala) (periplasm), encoded by WP_056961530.1.
- H2O + Undecaprenyl diphosphate → H+ + Phosphate + Undecaprenyl phosphate in the cytosol. Undecaprenyl-diphosphatase, no gene assigned.